One subsystem of NP_bin_15_pep (JianfengLiu1/Biohydrogen_GEMs_iMeta), a genome-scale metabolic model of an organism or community that the file does not name: 7 reactions and 3 genes.
The model file names no subsystems; reactions are grouped by the subsystem or pathway that their identifiers have in BiGG, VMH, KEGG or MetaCyc, so a group may be only a fragment of its pathway.

1. Oxoglutarate dehydrogenase (dihydrolipoamide S-succinyltransferase), EC 2.3.1.61
   CoA + S Succinyldihydrolipoamide → Dihydrolipoamide + Succinyl-CoA  (cytosol)
   MetaNetX MNXR95656

2. Citrate synthase, EC 2.3.3.1, 2.3.3.16, 2.3.3.3
   Acetyl-CoA + H2O + Oxaloacetate → Citrate + CoA + H+  (cytosol)
   Genes: NP_bin_15_GM001616
   Rhea 16845, 16846; KEGG R00351; MetaNetX MNXR96920

3. Aconitate hydratase, EC 4.2.1.3
   Citrate ⇌ Isocitrate  (cytosol)
   Genes: NP_bin_15_GM001615
   Rhea 10336, 10337; KEGG R01324; MetaNetX MNXR95384

4. Aconitase (half-reaction B, Isocitrate hydro-lyase), EC 4.2.1.3
   Cis-Aconitate + H2O ⇌ Isocitrate  (cytosol)
   Genes: NP_bin_15_GM001615
   Rhea 22144, 22145; KEGG R01900; MetaNetX MNXR95387

5. Isocitrate dehydrogenase (NADP), EC 1.1.1.42
   Isocitrate + NADP+ ⇌ 2-Oxoglutarate + CO2 + NADPH  (cytosol)
   Genes: NP_bin_15_GM001471
   Rhea 19629, 19630; KEGG R00267; MetaNetX MNXR100781

6. Aconitase (half-reaction A, Citrate hydro-lyase), EC 4.2.1.3
   Citrate ⇌ Cis-Aconitate + H2O  (cytosol)
   Genes: NP_bin_15_GM001615
   Rhea 10228, 10229; KEGG R01325; MetaNetX MNXR95386

7. Fumarase, EC 4.2.1.2
   Fumarate + H2O ⇌ L-Malate  (cytosol)
   Rhea http://identifiers.org/rhea/12460,http://identifiers.org/rhea/12461,http://identifiers.org/rhea/12462,http://identifiers.org/rhea/12463

Genes: NP_bin_15_GM001615, NP_bin_15_GM001616, NP_bin_15_GM001471

Subsystem: Citric Acid Cycle